One subsystem of blankName (saracardoso/Metabolic_Models), a genome-scale metabolic model of Homo sapiens: 49 reactions and 16 genes.

1. MAR08275, EC 2.4.1.206
   LacCer pool + UDP-N-acetylglucosamine → H+ + lc3Cer + UDP  (Golgi apparatus)
   Genes: B3GNT5
   KEGG R05971; MetaNetX MNXR96198

2. MAR08276, EC 2.4.1.-
   lc3Cer + UDP-galactose → H+ + lc4Cer + UDP  (Golgi apparatus)
   Genes: B3GALT5
   KEGG R06006; MetaNetX MNXR96167

3. MAR08262, EC 2.4.1.69
   GDP-L-fucose + lc4Cer → GDP + H+ + type I H glycolipid  (Golgi apparatus)
   Genes: FUT1 or FUT2
   MetaNetX MNXR99725

4. MAR08263
   type I H glycolipid + UDP-N-acetyl-D-galactosamine → H+ + type I A glycolipid + UDP  (Golgi apparatus)
   Genes: ABO
   MetaNetX MNXR95168

5. MAR08264, EC 2.4.1.65
   GDP-L-fucose + type I A glycolipid → fucacgalfucgalacglcgalgluside heparan sulfate + GDP + H+  (Golgi apparatus)
   Genes: FUT5 or FUT6 or FUT3
   KEGG R06162; MetaNetX MNXR99741

6. MAR08267, EC 2.4.1.40
   type I H glycolipid + UDP-galactose → H+ + type I B glycolipid + UDP  (Golgi apparatus)
   Genes: ABO
   MetaNetX MNXR95170

7. MAR08268, EC 2.4.1.65
   GDP-L-fucose + type I B glycolipid → fucgalfucgalacglcgalgluside heparan sulfate + GDP + H+  (Golgi apparatus)
   Genes: FUT5 or FUT6 or FUT3
   KEGG R06162; MetaNetX MNXR99745

8. MAR08271, EC 2.4.1.65
   GDP-L-fucose + type I H glycolipid → GDP + glycolipid + H+  (Golgi apparatus)
   Genes: FUT5 or FUT6 or FUT3
   MetaNetX MNXR99743 Closed in the default model.

9. Fucosyltransferase 3 (Galactoside 3 (4)-L-Fucosyltransferase, Lewis Blood Group Included) 1, EC 2.4.1.65
   GDP-L-fucose + type I H glycolipid → GDP + H+ + Leb Glycolipid  (Golgi apparatus)
   Genes: FUT3
   Evidence: PMID 12424536, 12493760, 1977660
   MetaNetX MNXR99739 Closed in the default model.

10. MAR08318, EC 2.4.99.6
   CMP-N-acetylneuraminate + lc4Cer → acngalacglcgalgluside heparan sulfate + CMP + H+  (Golgi apparatus)
   Genes: ST3GAL4 or ST3GAL3
   MetaNetX MNXR104549

11. MAR08319
   acngalacglcgalgluside heparan sulfate + GDP-L-fucose → GDP + H+ + IV3Neu5Ac,III4Fuc-Lc4Cer  (Golgi apparatus)
   Genes: FUT3
   MetaNetX MNXR99739

12. MAR08277, EC 2.4.1.-
   lc3Cer + UDP-galactose → H+ + lactoneotetraosylceramide + UDP  (Golgi apparatus)
   Genes: B3GNT3
   MetaNetX MNXR96173

13. MAR08278, EC 2.4.1.-
   lactoneotetraosylceramide + UDP-N-acetylglucosamine → H+ + nLc5Cer + UDP  (Golgi apparatus)
   Genes: B3GNT2
   MetaNetX MNXR96169

14. MAR08279, EC 2.4.1.-
   nLc5Cer [Golgi apparatus] + UDP-galactose [Golgi apparatus] → H+ [Golgi apparatus] + nLc6Cer [cytosol] + UDP [Golgi apparatus]
   Genes: B3GNT3
   MetaNetX MNXR96177

15. UDP-GlcNac:Betagal Beta-1, 3-N-Acetylglucosaminyltransferase 3, Golgi Apparatus
   nLc5Cer + UDP-galactose → H+ + nLc6Cer + UDP  (Golgi apparatus)
   Genes: B3GNT3
   Evidence: PMID 10072769
   MetaNetX MNXR96177

16. MAR08291, EC 2.4.1.69
   GDP-L-fucose + nLc6Cer → GDP + H+ + VI2Fuc-nLc6  (Golgi apparatus)
   Genes: FUT1 or FUT2
   KEGG R06035; MetaNetX MNXR99731

17. MAR08292, EC 2.4.1.40
   UDP-N-acetyl-D-galactosamine + VI2Fuc-nLc6 → acgalfucgalacglcgal14acglcgalgluside heparan sulfate + H+ + UDP  (Golgi apparatus)
   Genes: ABO
   MetaNetX MNXR95178

18. MAR08293, EC 2.4.1.-
   acgalfucgalacglcgal14acglcgalgluside heparan sulfate + UDP-galactose → galacgalfucgalacglcgal14acglcgalgluside heparan sulfate + H+ + UDP  (Golgi apparatus)
   Genes: B3GNT3
   MetaNetX MNXR96179

19. MAR08294, EC 2.4.1.69
   galacgalfucgalacglcgal14acglcgalgluside heparan sulfate + GDP-L-fucose → fucgalacgalfucgalacglcgal14acglcgalgluside heparan sulfate + GDP + H+  (Golgi apparatus)
   Genes: FUT1 or FUT2
   MetaNetX MNXR99733

20. MAR08295, EC 2.4.1.40
   fucgalacgalfucgalacglcgal14acglcgalgluside heparan sulfate + UDP-N-acetyl-D-galactosamine → H+ + type IIIAb + UDP  (Golgi apparatus)
   Genes: ABO
   MetaNetX MNXR95180

21. MAR08298, EC 2.4.1.40
   UDP-galactose + VI2Fuc-nLc6 → galfucgalacglcgal14acglcgalgluside heparan sulfate + H+ + UDP  (Golgi apparatus)
   Genes: ABO
   MetaNetX MNXR95182

22. MAR08330, EC 2.4.1.-
   GDP-L-fucose + VI2Fuc-nLc6 → fucfucgalacglcgal14acglcgalgluside heparan sulfate + GDP + H+  (Golgi apparatus)
   Genes: FUT9
   MetaNetX MNXR99757 Closed in the default model.

23. MAR08331, EC 2.4.1.-
   fucfucgalacglcgal14acglcgalgluside heparan sulfate + GDP-L-fucose → fucfucfucgalacglcgal14acglcgalgluside heparan sulfate + GDP + H+  (Golgi apparatus)
   Genes: FUT9
   MetaNetX MNXR99759 Closed in the default model.

24. MAR08305
   nLc6Cer + UDP-N-acetylglucosamine → H+ + nLc7Cer + UDP  (Golgi apparatus)
   Genes: B3GNT2
   KEGG R05974; MetaNetX MNXR96171

25. MAR08306, EC 2.4.1.-
   nLc7Cer + UDP-galactose → H+ + nLc8Cer + UDP  (Golgi apparatus)
   Genes: B3GNT3
   KEGG R06097; MetaNetX MNXR96183

26. MAR08307, EC 2.4.1.-
   GDP-L-fucose + nLc8Cer → fucgalacglc13galacglcgal14acglcgalgluside heparan sulfate + GDP + H+  (Golgi apparatus)
   Genes: FUT9
   MetaNetX MNXR99769

27. MAR08308, EC 2.4.1.-
   fucgalacglc13galacglcgal14acglcgalgluside heparan sulfate + GDP-L-fucose → fucfucgalacglc13galacglcgal14acglcgalgluside heparan sulfate + GDP + H+  (Golgi apparatus)
   Genes: FUT9
   MetaNetX MNXR99747

28. MAR08309, EC 2.4.1.-
   fucfucgalacglc13galacglcgal14acglcgalgluside heparan sulfate + GDP-L-fucose → fucfucfucgalacglc13galacglcgal14acglcgalgluside heparan sulfate + GDP + H+  (Golgi apparatus)
   Genes: FUT9
   MetaNetX MNXR99749

29. MAR08316, EC 2.4.1.150
   nLc6Cer + UDP-N-acetylglucosamine → G00077 + H+ + UDP  (Golgi apparatus)
   Genes: GCNT2
   KEGG R06189; MetaNetX MNXR100079

30. MAR08317, EC 2.4.1.-
   G00077 [Golgi apparatus] + UDP-galactose [Golgi apparatus] → H+ [cytosol] + iso-nLc8Cer [cytosol] + UDP [Golgi apparatus]
   Genes: B3GNT3
   MetaNetX MNXR96181

31. UDP-GlcNac:Betagal Beta-1, 3-N-Acetylglucosaminyltransferase 3, Golgi Apparatus
   G00077 + UDP-galactose → H+ + UDP + I-Antigen  (Golgi apparatus)
   Genes: B3GNT3
   Evidence: PMID 10072769
   MetaNetX MNXR96181

32. Galactoside 2-Alpha-L-Fucosyltransferase 1, EC 2.4.1.69
   2 GDP-L-fucose + I-Antigen → fucfucgalacglcgalacglcgal14acglcgalgluside heparan sulfate + 2 GDP + 2 H+  (Golgi apparatus)
   Genes: FUT1
   Evidence: PMID 2118655
   MetaNetX MNXR99731

33. MAR08302, EC 2.4.1.40
   fucfucgalacglcgalacglcgal14acglcgalgluside heparan sulfate + 2 UDP-galactose → galgalfucfucgalacglcgalacglcgal14acglcgalgluside heparan sulfate + 2 H+ + 2 UDP  (Golgi apparatus)
   Genes: ABO
   MetaNetX MNXR95184

34. MAR08332, EC 2.4.1.-
   GDP-L-fucose + nLc6Cer → GDP + H+ + V3Fuc-nLc6Cer  (Golgi apparatus)
   Genes: FUT9
   KEGG R06038; MetaNetX MNXR99761 Closed in the default model.

35. MAR08333, EC 2.4.1.-
   GDP-L-fucose + V3Fuc-nLc6Cer → fucfuc132galacglcgal14acglcgalgluside heparan sulfate + GDP + H+  (Golgi apparatus)
   Genes: FUT9
   MetaNetX MNXR99763 Closed in the default model.

36. MAR08334, EC 2.4.1.-
   GDP-L-fucose + nLc6Cer → GDP + H+ + III3Fuc-nLc6Cer  (Golgi apparatus)
   Genes: FUT9
   KEGG R06230; MetaNetX MNXR99768 Closed in the default model.

37. MAR08337, EC 2.4.99.10
   CMP-N-acetylneuraminate + nLc6Cer → CMP + H+ + VI3NeuAc-nLc6Cer  (Golgi apparatus)
   Genes: ST3GAL6
   KEGG R06037; MetaNetX MNXR104553 Closed in the default model.

38. MAR08280, EC 2.4.1.69
   GDP-L-fucose + lactoneotetraosylceramide → GDP + H+ + type II H glycolipid  (Golgi apparatus)
   Genes: FUT1 or FUT2
   MetaNetX MNXR99727

39. MAR08281, EC 2.4.1.40
   type II H glycolipid + UDP-galactose → galfuc12gal14acglcgalgluside heparan sulfate + H+ + UDP  (Golgi apparatus)
   Genes: ABO
   MetaNetX MNXR95172

40. MAR08284, EC 2.4.1.40
   type II H glycolipid + UDP-N-acetyl-D-galactosamine → acgalfuc12gal14acglcgalgluside heparan sulfate + H+ + UDP  (Golgi apparatus)
   Genes: ABO
   MetaNetX MNXR95174

41. MAR08285, EC 2.4.1.-
   acgalfuc12gal14acglcgalgluside heparan sulfate + UDP-galactose → galacgalfuc12gal14acglcgalgluside heparan sulfate + H+ + UDP  (Golgi apparatus)
   Genes: B3GNT3
   MetaNetX MNXR96175

42. MAR08286, EC 2.4.1.69
   galacgalfuc12gal14acglcgalgluside heparan sulfate + GDP-L-fucose → GDP + H+ + type III H glycolipid  (Golgi apparatus)
   Genes: FUT1 or FUT2
   MetaNetX MNXR99729

43. MAR08288, EC 2.4.1.40
   type III H glycolipid + UDP-N-acetyl-D-galactosamine → H+ + type III A glycolipid + UDP  (Golgi apparatus)
   Genes: ABO
   KEGG R06197; MetaNetX MNXR95176

44. MAR08287, EC 2.4.1.-
   GDP-L-fucose + type II H glycolipid → GDP + glycolipid + H+  (Golgi apparatus)
   Genes: FUT9
   MetaNetX MNXR99755 Closed in the default model.

45. Alpha- (1, 3)-Fucosyltransferase, EC 2.4.1.152
   GDP-L-fucose + type II H glycolipid → GDP + H+ + Ley Glycolipid  (Golgi apparatus)
   Genes: FUT9
   Evidence: PMID 10386598
   MetaNetX MNXR99751 Closed in the default model.

46. MAR08322, EC 2.4.1.-
   GDP-L-fucose + lactoneotetraosylceramide → GDP + H+ + lacto-N-fucopentaosyl-III-ceramide  (Golgi apparatus)
   Genes: FUT9
   MetaNetX MNXR99751 Closed in the default model.

47. MAR08325, EC 2.4.99.10
   CMP-N-acetylneuraminate + lactoneotetraosylceramide → CMP + H+ + sialyl-3-paragloboside  (Golgi apparatus)
   Genes: ST3GAL6
   MetaNetX MNXR104551 Closed in the default model.

48. MAR08326, EC 2.4.1.-
   GDP-L-fucose + sialyl-3-paragloboside → GDP + H+ + IV3NeuAc,III3Fuc-nLc4Cer  (Golgi apparatus)
   Genes: FUT9
   KEGG R06075; MetaNetX MNXR99753 Closed in the default model.

49. MAR08327, EC 2.4.99.-
   CMP-N-acetylneuraminate + sialyl-3-paragloboside → 3,8-LD1 + CMP + H+  (Golgi apparatus)
   Genes: ST8SIA5
   KEGG R06032; MetaNetX MNXR104590 Closed in the default model.

Genes: FUT1, FUT2, ABO, FUT5, FUT6, FUT3, B3GNT5, B3GALT5, B3GNT3, B3GNT2, FUT9, GCNT2, ST3GAL4, ST3GAL3, ST3GAL6, ST8SIA5

Subsystem: Blood group biosynthesis